Path2Models BMID000000142740: Peptidoglycan biosynthesis
Organism: Bacillus thuringiensis serovar thuringiensis str. IS5056
14 reactions and 18 genes.
The model assigns no subsystems; reactions are grouped by the KEGG pathway of their KEGG reaction, so a group may be only a fragment of its pathway. Arrows are two-way because the pipeline did not curate directions.

- H(+) + UDP-N-acetylmuramoyl-L-alanyl-D-glutamyl-6-carboxy-L-lysyl-D-alanyl-D-alanine + ADP + phosphate <-> UDP-N-acetylmuramoyl-L-alanyl-D-gamma-glutamyl-meso-2,6-diaminoheptanedioate(4-) + ATP + D-alanyl-D-alanine in the intracellular. UDP-N-acetylmuramoyl-L-alanyl-D-glutamyl-meso-2,6-diaminoheptanedioate:D-alanyl-D-alanine ligase(ADP-forming) (EC 6.3.2.10, 6.3.2.15), encoded by H175_ch0221 or H175_ch2147.
- H(+) + D-alanyl-D-alanine + ADP + phosphate <-> 2 D-alanine zwitterion + ATP in the intracellular. D-alanine:D-alanine ligase (ADP-forming) (EC 6.3.2.4), encoded by H175_ch0220 or H175_ch2583.
- H(+) + ADP + UDP-N-acetyl-alpha-D-muramoyl-L-alanyl-gamma-D-glutamyl-L-lysyl-D-alanyl-D-alanine + phosphate <-> ATP + D-alanyl-D-alanine + UDP-N-acetylmuramoyl-L-alanyl-D-gamma-glutamyl-L-lysine(3-) in the intracellular. UDP-N-acetylmuramoyl-L-alanyl-D-glutamyl-L-lysine:alanyl-D-alanine ligase (ADP-forming) (EC 6.3.2.10), encoded by H175_ch0221 or H175_ch2147.
- H(+) + UDP-N-acetylmuramoyl-L-alanyl-D-gamma-glutamyl-meso-2,6-diaminoheptanedioate(4-) + ADP + phosphate <-> ATP + meso-2,6-diaminopimelic acid dizwitterion + UDP-N-acetylmuramoyl-L-alanyl-D-glutamate(4-) in the intracellular. UDP-N-acetylmuramoyl-L-alanyl-D-glutamate:(L)-meso-2,6-diaminoheptanedioate gamma-ligase (ADP-forming) (EC 6.3.2.13), encoded by H175_ch3977.
- H(+) + ADP + phosphate + UDP-N-acetylmuramoyl-L-alanyl-D-glutamate(4-) <-> UDP-N-acetylmuramoyl-L-alaninate(3-) + ATP + D-glutamate in the intracellular. UDP-N-acetylmuramoyl-L-alanine:D-glutamate ligase(ADP-forming) (EC 6.3.2.9), encoded by H175_ch3975.
- H(+) + UDP-N-acetylmuramoyl-L-alaninate(3-) + ADP + phosphate <-> ATP + L-alanine zwitterion + UDP-N-acetyl-alpha-D-muramate in the intracellular. UDP-N-acetylmuramate:L-alanine ligase (ADP-forming) (EC 6.3.2.8), encoded by H175_ch4787.
- H(+) + NADH(2-) + UDP-N-acetyl-3-O-(1-carboxylatovinyl)-alpha-D-glucosamine <-> UDP-N-acetyl-alpha-D-muramate + NAD(+) in the intracellular. UDP-N-acetylmuramate:NADP+ oxidoreductase (EC 1.1.1.158), encoded by H175_ch3972 or H175_ch5214.
- H(+) + UDP-N-acetyl-3-O-(1-carboxylatovinyl)-alpha-D-glucosamine + NADPH <-> NADP(+) + UDP-N-acetyl-alpha-D-muramate in the intracellular. UDP-N-acetylmuramate:NADP+ oxidoreductase (EC 1.1.1.158), encoded by H175_ch3972 or H175_ch5214.
- H2O + Undecaprenyl diphosphate <-> H(+) + ditrans,octacis-undecaprenyl phosphate + phosphate in the intracellular. undecaprenyl-diphosphate phosphohydrolase (EC 3.6.1.27), encoded by H175_ch0664 or H175_ch1330 or H175_ch2738.
- undecaprenyldiphosphonato-N-acetylmuramoyl-L-alanyl-D-gamma-glutamyl-L-lysyl-D-alanyl-D-alanine + UMP(2-) <-> UDP-N-acetyl-alpha-D-muramoyl-L-alanyl-gamma-D-glutamyl-L-lysyl-D-alanyl-D-alanine + ditrans,octacis-undecaprenyl phosphate in the intracellular. UDPMurAc(oyl-L-Ala-D-gamma-Glu-L-Lys-D-Ala-D-Ala):undecaprenyl-phosphate phospho-N-acetylmuramoyl-pentapeptide-transferase (EC 2.7.8.13), encoded by H175_ch3976.
- UDP-N-acetylmuramoyl-L-alanyl-D-glutamyl-6-carboxy-L-lysyl-D-alanyl-D-alanine + ditrans,octacis-undecaprenyl phosphate <-> N-acetylmuramoyl-L-alanyl-D-glutamyl-meso-2,6-diaminopimelyl-D-alanyl-D-alanine-diphosphoundecaprenol + UMP(2-) in the intracellular. UDP-N-acetylmuramoyl-L-alanyl-gamma-D-glutamyl-meso-2,6-diaminopimeloyl-D-alanyl-D-alanine:undecaprenyl-phosphate phospho-N-acetylmuramoyl-pentapeptide-transferase (EC 2.7.8.13), encoded by H175_ch3976.
- H(+) + N-acetylmuramoyl-L-alanyl-D-glutamyl-meso-2,6-diaminopimelyl-D-alanyl-D-alanine-diphosphoundecaprenyl-N-acetylglucosamine + UDP <-> N-acetylmuramoyl-L-alanyl-D-glutamyl-meso-2,6-diaminopimelyl-D-alanyl-D-alanine-diphosphoundecaprenol + UDP-N-acetyl-alpha-D-glucosamine(2-) in the intracellular. UDP-N-acetyl-D-glucosamine:undecaprenyl-diphospho-N-acetylmuramoyl-L-alanyl-gamma-D-glutamyl-meso-2,6-diaminopimeloyl-D-alanyl-D-alanine 4-beta-N-acetylglucosaminlytransferase (EC 2.4.1.227), encoded by H175_ch3749 or H175_ch3973 or H175_ch4337.
- UDP-N-acetyl-alpha-D-glucosamine(2-) + phosphoenolpyruvate <-> UDP-N-acetyl-3-O-(1-carboxylatovinyl)-alpha-D-glucosamine + phosphate in the intracellular. Phosphoenolpyruvate:UDP-N-acetyl-D-glucosamine 1-carboxyvinyl-transferase (EC 2.5.1.7), encoded by H175_ch5416 or H175_ch5463.
- H(+) + undecaprenyldiphosphonato-N-acetyl-(N-acetylglucosaminyl)muramoyl-L-alanyl-gamma-D-glutamyl-L-lysyl-D-alanyl-D-alanine + UDP <-> undecaprenyldiphosphonato-N-acetylmuramoyl-L-alanyl-D-gamma-glutamyl-L-lysyl-D-alanyl-D-alanine + UDP-N-acetyl-alpha-D-glucosamine(2-) in the intracellular. UDP-N-acetyl-D-glucosamine:N-acetyl-alpha-D-muramyl(oyl-L-Ala-gamma-D-Glu-L-Lys-D-Ala-D-Ala)-diphosphoundecaprenol 4-beta-N-acetylglucosaminlytransferase (EC 2.4.1.227), encoded by H175_ch3749 or H175_ch3973 or H175_ch4337.

Genes: H175_ch0221, H175_ch2147, H175_ch3977, H175_ch4787, H175_ch3975, H175_ch0220, H175_ch2583, H175_ch5416, H175_ch5463, H175_ch3972, H175_ch5214, H175_ch0664, H175_ch1330, H175_ch2738, H175_ch3749, H175_ch3973, H175_ch4337, H175_ch3976